output_orthofinder_from_ec042 (PaulineGHG/aucomana): biotin biosynthesis from 8-amino-7-oxononanoate I
Organism: an organism or community that the file does not name
4 reactions and 4 genes.

1. adenosylmethionine-8-amino-7-oxononanoate aminotransferase
   S-adenosyl-L-methionine + (8S)-8-amino-7-oxononanoate <=> S-adenosyl-4-methylsulfanyl-2-oxobutanoate + (7R,8S)-diaminononanoate  (cytosol)
   Genes: SF0725

2. putative dethiobiotin synthetase
   (7R,8S)-diaminononanoate + CO2 + ATP => dethiobiotin + phosphate + ADP + 3 H+  (cytosol)
   Genes: (SF1614) or (SF0728)

3. biotin synthetase
   S-adenosyl-L-methionine + a sulfurated + dethiobiotin + 2 a reduced [2Fe-2S] ferredoxin + H+ => an unsulfurated + 4,5-secobiotin + 5'-deoxyadenosine + L-methionine + 2 an oxidized [2Fe-2S] ferredoxin  (cytosol)
   Genes: SF0724

4. biotin synthetase
   S-adenosyl-L-methionine + 4,5-secobiotin => biotin + 5'-deoxyadenosine + L-methionine + H+  (cytosol)
   Genes: SF0724

Genes: SF0725, SF1614, SF0728, SF0724